filtered-Reactions.tbl (DriesClose/Validation-PaRMMoSaHN): D-galacturonate degradation I
Organism: an organism or community that the file does not name
6 reactions and 7 genes.

- Glucuronate <-> D-Fructuronate in the cytosol. D-glucuronate aldose-ketose-isomerase (EC 5.3.1.12), encoded by EGBHEG_00405 or EGBHEG_07780 or EGBHEG_11005 or EGBHEG_26350. KEGG R01482; MetaNetX MNXR100468.
- beta-D-Glucuronic acid <-> D-Fructuronate in the cytosol. D-glucuronate aldose-ketose-isomerase (EC 5.3.1.12), encoded by EGBHEG_00405 or EGBHEG_07780 or EGBHEG_11005 or EGBHEG_26350.
- D-Altronate -> H2O + 2-keto-3-deoxygluconate in the cytosol. D-altronate hydro-lyase (2-dehydro-3-deoxy-D-gluconate-forming) (EC 4.2.1.7), encoded by EGBHEG_00440. MetaNetX MNXR95791.
- D-Galacturonate <-> D-Tagaturonate in the cytosol. D-Galacturonate aldose-ketose-isomerase (EC 5.3.1.12), encoded by EGBHEG_00405 or EGBHEG_07780 or EGBHEG_11005 or EGBHEG_26350. KEGG R01983; MetaNetX MNXR100469.
- NAD + D-Altronate <-> H+ + NADH + D-Tagaturonate in the cytosol. D-Altronate:NAD+ 3-oxidoreductase (EC 1.1.1.58), encoded by EGBHEG_00410 or EGBHEG_00435. KEGG R02555; MetaNetX MNXR104710.
- galacturonate <-> D-Tagaturonate in the cytosol. D-Galacturonate aldose-ketose-isomerase (EC 5.3.1.12), encoded by EGBHEG_00405 or EGBHEG_07780 or EGBHEG_11005 or EGBHEG_26350.